AGORA2 Salmonella enterica subsp enterica serovar Montevideo str 4441 H: Tetrahydrobiopterin metabolism
Organism: Salmonella enterica subsp enterica serovar Montevideo str 4441 H
3 reactions and 2 genes.

1. 6, 7-Dihydropteridine Reductase, EC 1.5.1.34
   6,7-dihydrobiopterin + H+ + NADH => NAD+ + 5,6,7,8-tetrahydrobiopterin  (cytosol)
   Genes: SEEM41H_RS17010

2. GTP Cyclohydrolase I, EC 3.5.4.16
   GTP + H2O => 7,8-dihydroneopterin 3-triphosphate(4-) + Formate + H+  (cytosol)
   Genes: 766761.3.349_1.peg

3. NADPH:6, 7-Dihydropteridine Oxidoreductase Ec:1.5.1.34
   6,7-dihydrobiopterin + H+ + NADPH => NADP+ + 5,6,7,8-tetrahydrobiopterin  (cytosol)
   Genes: SEEM41H_RS17010

Genes: SEEM41H_RS17010, 766761.3.349_1.peg